Metabolic pathways - Burkholderia anthina (part 1 of 6)
KEGG pathway bann01100
Organism: Burkholderia anthina (Prokaryotes > Bacteria > Betaproteobacteria > Burkholderia)
The steps and any description are KEGG's general ones. This genome's genes are matched to them by orthology.
Only part of this genome's gene assignments is listed here.
Class: Pathway map

[Fatty acid biosynthesis, elongation (module M00083, complete in this genome)]
Step 1: Acetyl-[acyl-carrier protein] + Malonyl-[acyl-carrier protein] <=> Acetoacetyl-[acp]. Acetyl-[acyl-carrier protein] + Malonyl-[acyl-carrier protein] <=> Acetoacetyl-[acp] + CO2 + Acyl-carrier protein (R04355, EC 2.3.1.179). Catalysed by 3-oxoacyl-[acyl-carrier-protein] synthase II: fabF (JFN94_05450).
Step 2: Acetoacetyl-[acp] <=> (3R)-3-Hydroxybutanoyl-[acyl-carrier protein]. (3R)-3-Hydroxybutanoyl-[acyl-carrier protein] + NADP+ <=> Acetoacetyl-[acp] + NADPH + H+ (R04533, EC 1.1.1.100). Catalysed by 3-oxoacyl-[acyl-carrier protein] reductase: JFN94_12450, JFN94_12760, JFN94_28130.
Step 3: (3R)-3-Hydroxybutanoyl-[acyl-carrier protein] <=> But-2-enoyl-[acyl-carrier protein]. (3R)-3-Hydroxybutanoyl-[acyl-carrier protein] <=> But-2-enoyl-[acyl-carrier protein] + H2O (R04428, EC 4.2.1.59). Catalysed by 3-hydroxyacyl-[acyl-carrier-protein] dehydratase: fabZ (JFN94_10120).
Step 4: But-2-enoyl-[acyl-carrier protein] <=> Butyryl-[acp]. Reaction R04429 or R04430.
Step 5: Butyryl-[acp] + Malonyl-[acyl-carrier protein] <=> 3-Oxohexanoyl-[acp]. Butyryl-[acp] + Malonyl-[acyl-carrier protein] <=> 3-Oxohexanoyl-[acp] + CO2 + Acyl-carrier protein (R04952, EC 2.3.1.179). Catalysed by 3-oxoacyl-[acyl-carrier-protein] synthase II: fabF.
Step 6: 3-Oxohexanoyl-[acp] <=> (3R)-3-Hydroxyhexanoyl-[acyl-carrier protein]. (3R)-3-Hydroxyhexanoyl-[acyl-carrier protein] + NADP+ <=> 3-Oxohexanoyl-[acp] + NADPH + H+ (R04953, EC 1.1.1.100). Catalysed by 3-oxoacyl-[acyl-carrier protein] reductase: JFN94_12450, JFN94_12760, JFN94_28130.
Step 7: (3R)-3-Hydroxyhexanoyl-[acyl-carrier protein] <=> trans-Hex-2-enoyl-[acp]. (3R)-3-Hydroxyhexanoyl-[acyl-carrier protein] <=> trans-Hex-2-enoyl-[acp] + H2O (R04954, EC 4.2.1.59). Catalysed by 3-hydroxyacyl-[acyl-carrier-protein] dehydratase: fabZ.
Step 8: trans-Hex-2-enoyl-[acp] <=> Hexanoyl-[acp]. Reaction R04955 or R04956.
Step 9: Hexanoyl-[acp] + Malonyl-[acyl-carrier protein] <=> 3-Oxooctanoyl-[acp]. Hexanoyl-[acp] + Malonyl-[acyl-carrier protein] <=> 3-Oxooctanoyl-[acp] + CO2 + Acyl-carrier protein (R04957, EC 2.3.1.179). Catalysed by 3-oxoacyl-[acyl-carrier-protein] synthase II: fabF.
Step 10: 3-Oxooctanoyl-[acp] <=> (3R)-3-Hydroxyoctanoyl-[acyl-carrier protein]. (3R)-3-Hydroxyoctanoyl-[acyl-carrier protein] + NADP+ <=> 3-Oxooctanoyl-[acp] + NADPH + H+ (R04536, EC 1.1.1.100). Catalysed by 3-oxoacyl-[acyl-carrier protein] reductase: JFN94_12450, JFN94_12760, JFN94_28130.
Step 11: (3R)-3-Hydroxyoctanoyl-[acyl-carrier protein] <=> trans-Oct-2-enoyl-[acp]. (3R)-3-Hydroxyoctanoyl-[acyl-carrier protein] <=> trans-Oct-2-enoyl-[acp] + H2O (R04537, EC 4.2.1.59). Catalysed by 3-hydroxyacyl-[acyl-carrier-protein] dehydratase: fabZ.
Step 12: trans-Oct-2-enoyl-[acp] <=> Octanoyl-[acp]. Reaction R04958 or R04959.
Step 13: Octanoyl-[acp] + Malonyl-[acyl-carrier protein] <=> 3-Oxodecanoyl-[acp]. Octanoyl-[acp] + Malonyl-[acyl-carrier protein] <=> 3-Oxodecanoyl-[acp] + CO2 + Acyl-carrier protein (R04960, EC 2.3.1.179). Catalysed by 3-oxoacyl-[acyl-carrier-protein] synthase II: fabF.
Step 14: 3-Oxodecanoyl-[acp] <=> (3R)-3-Hydroxydecanoyl-[acyl-carrier protein]. (3R)-3-Hydroxydecanoyl-[acyl-carrier protein] + NADP+ <=> 3-Oxodecanoyl-[acp] + NADPH (R04534, EC 1.1.1.100). Catalysed by 3-oxoacyl-[acyl-carrier protein] reductase: JFN94_12450, JFN94_12760, JFN94_28130.
Step 15: (3R)-3-Hydroxydecanoyl-[acyl-carrier protein] <=> trans-Dec-2-enoyl-[acp]. (3R)-3-Hydroxydecanoyl-[acyl-carrier protein] <=> trans-Dec-2-enoyl-[acp] + H2O (R04535, EC 4.2.1.59). Catalysed by 3-hydroxyacyl-[acyl-carrier-protein] dehydratase: fabZ.
Step 16: trans-Dec-2-enoyl-[acp] <=> Decanoyl-[acp]. Reaction R04961 or R04962.
Step 17: Decanoyl-[acp] + Malonyl-[acyl-carrier protein] <=> 3-Oxododecanoyl-[acp]. Decanoyl-[acp] + Malonyl-[acyl-carrier protein] <=> 3-Oxododecanoyl-[acp] + CO2 + Acyl-carrier protein (R04963, EC 2.3.1.179). Catalysed by 3-oxoacyl-[acyl-carrier-protein] synthase II: fabF.
Step 18: 3-Oxododecanoyl-[acp] <=> (3R)-3-Hydroxydodecanoyl-[acyl-carrier protein]. (3R)-3-Hydroxydodecanoyl-[acyl-carrier protein] + NADP+ <=> 3-Oxododecanoyl-[acp] + NADPH + H+ (R04964, EC 1.1.1.100). Catalysed by 3-oxoacyl-[acyl-carrier protein] reductase: JFN94_12450, JFN94_12760, JFN94_28130.
Step 19: (3R)-3-Hydroxydodecanoyl-[acyl-carrier protein] <=> trans-Dodec-2-enoyl-[acp]. (3R)-3-Hydroxydodecanoyl-[acyl-carrier protein] <=> trans-Dodec-2-enoyl-[acp] + H2O (R04965, EC 4.2.1.59). Catalysed by 3-hydroxyacyl-[acyl-carrier-protein] dehydratase: fabZ.
Step 20: trans-Dodec-2-enoyl-[acp] <=> Dodecanoyl-[acyl-carrier protein]. Reaction R04724 or R04725.
Step 21: Dodecanoyl-[acyl-carrier protein] + Malonyl-[acyl-carrier protein] <=> 3-Oxotetradecanoyl-[acp]. Dodecanoyl-[acyl-carrier protein] + Malonyl-[acyl-carrier protein] <=> 3-Oxotetradecanoyl-[acp] + CO2 + Acyl-carrier protein (R04726, EC 2.3.1.179). Catalysed by 3-oxoacyl-[acyl-carrier-protein] synthase II: fabF.
Step 22: 3-Oxotetradecanoyl-[acp] <=> (3R)-3-Hydroxytetradecanoyl-[acyl-carrier protein]. (3R)-3-Hydroxytetradecanoyl-[acyl-carrier protein] + NADP+ <=> 3-Oxotetradecanoyl-[acp] + NADPH + H+ (R04566, EC 1.1.1.100). Catalysed by 3-oxoacyl-[acyl-carrier protein] reductase: JFN94_12450, JFN94_12760, JFN94_28130.
Step 23: (3R)-3-Hydroxytetradecanoyl-[acyl-carrier protein] <=> trans-Tetradec-2-enoyl-[acp]. (3R)-3-Hydroxytetradecanoyl-[acyl-carrier protein] <=> trans-Tetradec-2-enoyl-[acp] + H2O (R04568, EC 4.2.1.59). Catalysed by 3-hydroxyacyl-[acyl-carrier-protein] dehydratase: fabZ.
Step 24: trans-Tetradec-2-enoyl-[acp] <=> Tetradecanoyl-[acp]. Reaction R04966 or R04967.
Step 25: Tetradecanoyl-[acp] + Malonyl-[acyl-carrier protein] <=> 3-Oxohexadecanoyl-[acp]. Tetradecanoyl-[acp] + Malonyl-[acyl-carrier protein] <=> 3-Oxohexadecanoyl-[acp] + CO2 + Acyl-carrier protein (R04968, EC 2.3.1.179). Catalysed by 3-oxoacyl-[acyl-carrier-protein] synthase II: fabF.
Step 26: 3-Oxohexadecanoyl-[acp] <=> (3R)-3-Hydroxypalmitoyl-[acyl-carrier protein]. (3R)-3-Hydroxypalmitoyl-[acyl-carrier protein] + NADP+ <=> 3-Oxohexadecanoyl-[acp] + NADPH + H+ (R04543, EC 1.1.1.100). Catalysed by 3-oxoacyl-[acyl-carrier protein] reductase: JFN94_12450, JFN94_12760, JFN94_28130.
Step 27: (3R)-3-Hydroxypalmitoyl-[acyl-carrier protein] <=> trans-Hexadec-2-enoyl-[acp]. (3R)-3-Hydroxypalmitoyl-[acyl-carrier protein] <=> trans-Hexadec-2-enoyl-[acp] + H2O (R04544, EC 4.2.1.59). Catalysed by 3-hydroxyacyl-[acyl-carrier-protein] dehydratase: fabZ.
Step 28: trans-Hexadec-2-enoyl-[acp] <=> Hexadecanoyl-[acp]. Reaction R04969 or R04970.

[beta-Oxidation (module M00087, complete in this genome)]
Step 1: Palmitoyl-CoA <=> trans-Hexadec-2-enoyl-CoA. Palmitoyl-CoA + FAD <=> trans-Hexadec-2-enoyl-CoA + FADH2 (R01279, EC 1.3.8.7). Catalysed by acyl-CoA dehydrogenase: JFN94_18955.
Step 2: trans-Hexadec-2-enoyl-CoA <=> (S)-3-Hydroxyhexadecanoyl-CoA. (S)-3-Hydroxyhexadecanoyl-CoA <=> trans-Hexadec-2-enoyl-CoA + H2O (R04738, EC 4.2.1.17). Catalysed by enoyl-CoA hydratase: JFN94_02415.
Step 3: (S)-3-Hydroxyhexadecanoyl-CoA <=> 3-Oxopalmitoyl-CoA. Reaction R04737.
Step 4: 3-Oxopalmitoyl-CoA <=> Tetradecanoyl-CoA + Acetyl-CoA. Tetradecanoyl-CoA + Acetyl-CoA <=> CoA + 3-Oxopalmitoyl-CoA (R03991, EC 2.3.1.16). Catalysed by acetyl-CoA acyltransferase: JFN94_13945.
Step 5: Tetradecanoyl-CoA <=> trans-Tetradec-2-enoyl-CoA. Tetradecanoyl-CoA + FAD <=> trans-Tetradec-2-enoyl-CoA + FADH2 (R03990, EC 1.3.8.7). Catalysed by acyl-CoA dehydrogenase: JFN94_18955.
Step 6: trans-Tetradec-2-enoyl-CoA <=> (S)-3-Hydroxytetradecanoyl-CoA. (S)-3-Hydroxytetradecanoyl-CoA <=> trans-Tetradec-2-enoyl-CoA + H2O (R04740, EC 4.2.1.17). Catalysed by enoyl-CoA hydratase: JFN94_02415.
Step 7: (S)-3-Hydroxytetradecanoyl-CoA <=> 3-Oxotetradecanoyl-CoA. Reaction R04739.
Step 8: 3-Oxotetradecanoyl-CoA <=> Lauroyl-CoA + Acetyl-CoA. Lauroyl-CoA + Acetyl-CoA <=> CoA + 3-Oxotetradecanoyl-CoA (R03858, EC 2.3.1.16). Catalysed by acetyl-CoA acyltransferase: JFN94_13945.
Step 9: Lauroyl-CoA <=> 2-trans-Dodecenoyl-CoA. Lauroyl-CoA + FAD <=> 2-trans-Dodecenoyl-CoA + FADH2 (R03857, EC 1.3.8.7). Catalysed by acyl-CoA dehydrogenase: JFN94_18955.
Step 10: 2-trans-Dodecenoyl-CoA <=> (S)-3-Hydroxydodecanoyl-CoA. (S)-3-Hydroxydodecanoyl-CoA <=> 2-trans-Dodecenoyl-CoA + H2O (R04170, EC 4.2.1.17). Catalysed by enoyl-CoA hydratase: JFN94_02415.
Step 11: (S)-3-Hydroxydodecanoyl-CoA <=> 3-Oxododecanoyl-CoA. Reaction R04741.
Step 12: 3-Oxododecanoyl-CoA <=> Decanoyl-CoA + Acetyl-CoA. Decanoyl-CoA + Acetyl-CoA <=> CoA + 3-Oxododecanoyl-CoA (R04742, EC 2.3.1.16). Catalysed by acetyl-CoA acyltransferase: JFN94_13945.
Step 13: Decanoyl-CoA <=> trans-Dec-2-enoyl-CoA. Decanoyl-CoA + FAD <=> trans-Dec-2-enoyl-CoA + FADH2 (R04754, EC 1.3.8.7). Catalysed by acyl-CoA dehydrogenase: JFN94_18955.
Step 14: trans-Dec-2-enoyl-CoA <=> (S)-Hydroxydecanoyl-CoA. (S)-Hydroxydecanoyl-CoA <=> trans-Dec-2-enoyl-CoA + H2O (R04744, EC 4.2.1.17). Catalysed by enoyl-CoA hydratase: JFN94_02415.
Step 15: (S)-Hydroxydecanoyl-CoA <=> 3-Oxodecanoyl-CoA. Reaction R04743.
Step 16: 3-Oxodecanoyl-CoA <=> Octanoyl-CoA + Acetyl-CoA. Octanoyl-CoA + Acetyl-CoA <=> CoA + 3-Oxodecanoyl-CoA (R03778, EC 2.3.1.16). Catalysed by acetyl-CoA acyltransferase: JFN94_13945.
Step 17: Octanoyl-CoA <=> trans-Oct-2-enoyl-CoA. Octanoyl-CoA + FAD <=> trans-Oct-2-enoyl-CoA + FADH2 (R03777, EC 1.3.8.7). Catalysed by acyl-CoA dehydrogenase: JFN94_18955.
Step 18: trans-Oct-2-enoyl-CoA <=> (S)-3-Hydroxyoctanoyl-CoA. (S)-3-Hydroxyoctanoyl-CoA <=> trans-Oct-2-enoyl-CoA + H2O (R04746, EC 4.2.1.17). Catalysed by enoyl-CoA hydratase: JFN94_02415.
Step 19: (S)-3-Hydroxyoctanoyl-CoA <=> 3-Oxooctanoyl-CoA. Reaction R04745.
Step 20: 3-Oxooctanoyl-CoA <=> Hexanoyl-CoA + Acetyl-CoA. Hexanoyl-CoA + Acetyl-CoA <=> CoA + 3-Oxooctanoyl-CoA (R04747, EC 2.3.1.16). Catalysed by acetyl-CoA acyltransferase: JFN94_13945.
Step 21: Hexanoyl-CoA <=> trans-Hex-2-enoyl-CoA. Hexanoyl-CoA + FAD <=> trans-Hex-2-enoyl-CoA + FADH2 (R04751, EC 1.3.8.7). Catalysed by acyl-CoA dehydrogenase: JFN94_18955.
Step 22: trans-Hex-2-enoyl-CoA <=> (S)-Hydroxyhexanoyl-CoA. (S)-Hydroxyhexanoyl-CoA <=> trans-Hex-2-enoyl-CoA + H2O (R04749, EC 4.2.1.17). Catalysed by enoyl-CoA hydratase: JFN94_02415.
Step 23: (S)-Hydroxyhexanoyl-CoA <=> 3-Oxohexanoyl-CoA. Reaction R04748.
Step 24: 3-Oxohexanoyl-CoA <=> Butanoyl-CoA + Acetyl-CoA. Acetyl-CoA + Butanoyl-CoA <=> CoA + 3-Oxohexanoyl-CoA (R01177, EC 2.3.1.16, 2.3.1.9). Catalysed by acetyl-CoA C-acetyltransferase: JFN94_09000, JFN94_09580, JFN94_14230, JFN94_25750, JFN94_25780; acetyl-CoA acyltransferase: JFN94_13945.
Step 25: Butanoyl-CoA <=> Crotonoyl-CoA. Butanoyl-CoA + FAD <=> FADH2 + Crotonoyl-CoA (R01175, EC 1.3.8.7). Catalysed by acyl-CoA dehydrogenase: JFN94_18955.
Step 26: Crotonoyl-CoA <=> (S)-3-Hydroxybutanoyl-CoA. (S)-3-Hydroxybutanoyl-CoA <=> Crotonoyl-CoA + H2O (R03026, EC 4.2.1.17). Catalysed by enoyl-CoA hydratase: JFN94_02415.
Step 27: (S)-3-Hydroxybutanoyl-CoA <=> Acetoacetyl-CoA. Reaction R01975.
Step 28: Acetoacetyl-CoA <=> Acetyl-CoA. 2 Acetyl-CoA <=> CoA + Acetoacetyl-CoA (R00238, EC 2.3.1.16, 2.3.1.9). Catalysed by acetyl-CoA C-acetyltransferase: JFN94_09000, JFN94_09580, JFN94_14230, JFN94_25750, JFN94_25780; acetyl-CoA acyltransferase: JFN94_13945.

[Pentose phosphate pathway (Pentose phosphate cycle) (module M00004, complete in this genome)]
Step 1: beta-D-Glucose 6-phosphate <=> D-Glucono-1,5-lactone 6-phosphate. beta-D-Glucose 6-phosphate + NADP+ <=> D-Glucono-1,5-lactone 6-phosphate + NADPH + H+ (R02736, EC 1.1.1.363, 1.1.1.49). Catalysed by glucose-6-phosphate 1-dehydrogenase: zwf (JFN94_04605), zwf (JFN94_17255). Alternatively: beta-D-Glucose 6-phosphate + NAD+ <=> D-Glucono-1,5-lactone 6-phosphate + NADH + H+ (R10907, EC 1.1.1.363). Catalysed by glucose-6-phosphate 1-dehydrogenase: zwf.
Step 2: D-Glucono-1,5-lactone 6-phosphate <=> 6-Phospho-D-gluconate. D-Glucono-1,5-lactone 6-phosphate + H2O <=> 6-Phospho-D-gluconate (R02035, EC 3.1.1.31). Catalysed by 6-phosphogluconolactonase: pgl (JFN94_04600).
Step 3: 6-Phospho-D-gluconate <=> D-Ribulose 5-phosphate. 6-Phospho-D-gluconate + NADP+ <=> D-Ribulose 5-phosphate + CO2 + NADPH + H+ (R01528, EC 1.1.1.44). Catalysed by 6-phosphogluconate dehydrogenase: gndA (JFN94_22255). Alternatively: 6-Phospho-D-gluconate + NAD+ <=> D-Ribulose 5-phosphate + CO2 + NADH + H+ (R10221, EC 1.1.1.343). Catalysed by 6-phosphogluconate dehydrogenase: gndA.
Step 4: D-Ribulose 5-phosphate <=> D-Xylulose 5-phosphate (R01529, EC 5.1.3.1). Catalysed by ribulose-phosphate 3-epimerase: rpe (JFN94_02375).
Step 5: From the product of step 3: D-Ribulose 5-phosphate <=> D-Ribose 5-phosphate. D-Ribose 5-phosphate <=> D-Ribulose 5-phosphate (R01056, EC 5.3.1.6). Catalysed by ribose 5-phosphate isomerase A: rpiA (JFN94_07890).
Step 6: D-Ribose 5-phosphate + D-Xylulose 5-phosphate <=> Sedoheptulose 7-phosphate + D-Glyceraldehyde 3-phosphate. Sedoheptulose 7-phosphate + D-Glyceraldehyde 3-phosphate <=> D-Ribose 5-phosphate + D-Xylulose 5-phosphate (R01641, EC 2.2.1.1). Catalysed by transketolase: tkt (JFN94_02905).
Step 7: Sedoheptulose 7-phosphate + D-Glyceraldehyde 3-phosphate <=> D-Erythrose 4-phosphate + D-Fructose 6-phosphate (R08575, EC 2.2.1.2). Catalysed by transaldolase: tal (JFN94_11995).
Step 8: D-Erythrose 4-phosphate + D-Xylulose 5-phosphate <=> D-Fructose 6-phosphate + D-Glyceraldehyde 3-phosphate. D-Fructose 6-phosphate + D-Glyceraldehyde 3-phosphate <=> D-Erythrose 4-phosphate + D-Xylulose 5-phosphate (R01067, EC 2.2.1.1). Catalysed by transketolase: tkt.
Step 9: D-Fructose 6-phosphate <=> alpha-D-Glucose 6-phosphate. alpha-D-Glucose 6-phosphate <=> D-Fructose 6-phosphate (R13199, EC 5.3.1.9). Catalysed by glucose-6-phosphate isomerase: pgi (JFN94_09645).
Step 10: alpha-D-Glucose 6-phosphate <=> beta-D-Glucose 6-phosphate (R02739, EC 5.3.1.9). Catalysed by glucose-6-phosphate isomerase: pgi.

[Valine/isoleucine biosynthesis, pyruvate => valine / 2-oxobutanoate => isoleucine (module M00019, complete in this genome)]
Step 1: Pyruvate <=> (S)-2-Acetolactate. (S)-2-Acetolactate + CO2 <=> 2 Pyruvate (R00226, EC 2.2.1.6). Catalysed by acetolactate synthase I/III small subunit: ilvN (JFN94_11635).
Step 2: (S)-2-Acetolactate <=> 3-Hydroxy-3-methyl-2-oxobutanoic acid (R05071, EC 1.1.1.86). Catalysed by ketol-acid reductoisomerase: ilvC (JFN94_11630).
Step 3: 3-Hydroxy-3-methyl-2-oxobutanoic acid => (R)-2,3-Dihydroxy-3-methylbutanoate. (R)-2,3-Dihydroxy-3-methylbutanoate + NADP+ <=> 3-Hydroxy-3-methyl-2-oxobutanoic acid + NADPH + H+ (R04440, EC 1.1.1.86). Catalysed by ketol-acid reductoisomerase: ilvC.
* Alternative to steps 2-3: (S)-2-Acetolactate => (R)-2,3-Dihydroxy-3-methylbutanoate. (R)-2,3-Dihydroxy-3-methylbutanoate + NADP+ <=> (S)-2-Acetolactate + NADPH + H+ (R04439, EC 1.1.1.86). Catalysed by ketol-acid reductoisomerase: ilvC.
Step 4: (R)-2,3-Dihydroxy-3-methylbutanoate <=> 3-Methyl-2-oxobutanoic acid. (R)-2,3-Dihydroxy-3-methylbutanoate <=> 3-Methyl-2-oxobutanoic acid + H2O (R04441, EC 4.2.1.9). Catalysed by dihydroxy-acid dehydratase: ilvD (JFN94_12675), ilvD (JFN94_23505).
Step 5: 3-Methyl-2-oxobutanoic acid <=> L-Valine. Reaction R01214.
Step 6: New starting compound: 2-Oxobutanoate <=> (S)-2-Aceto-2-hydroxybutanoate. Pyruvate + 2-Oxobutanoate <=> (S)-2-Aceto-2-hydroxybutanoate + CO2 (R08648, EC 2.2.1.6). Catalysed by acetolactate synthase I/III small subunit: ilvN.
Step 7: (S)-2-Aceto-2-hydroxybutanoate <=> (R)-3-Hydroxy-3-methyl-2-oxopentanoate (R05069, EC 1.1.1.86). Catalysed by ketol-acid reductoisomerase: ilvC.
Step 8: (R)-3-Hydroxy-3-methyl-2-oxopentanoate => (R)-2,3-Dihydroxy-3-methylpentanoate. (R)-2,3-Dihydroxy-3-methylpentanoate + NADP+ <=> (R)-3-Hydroxy-3-methyl-2-oxopentanoate + NADPH + H+ (R05068, EC 1.1.1.86). Catalysed by ketol-acid reductoisomerase: ilvC.
Step 9: (R)-2,3-Dihydroxy-3-methylpentanoate <=> (S)-3-Methyl-2-oxopentanoic acid. (R)-2,3-Dihydroxy-3-methylpentanoate <=> (S)-3-Methyl-2-oxopentanoic acid + H2O (R05070, EC 4.2.1.9). Catalysed by dihydroxy-acid dehydratase: ilvD.
Step 10: (S)-3-Methyl-2-oxopentanoic acid <=> L-Isoleucine. Reaction R02199.

[Histidine biosynthesis, PRPP => histidine (module M00026, complete in this genome)]
Step 1: 5-Phospho-alpha-D-ribose 1-diphosphate <=> 1-(5-Phospho-D-ribosyl)-ATP. 1-(5-Phospho-D-ribosyl)-ATP + Diphosphate <=> ATP + 5-Phospho-alpha-D-ribose 1-diphosphate (R01071, EC 2.4.2.17). Catalysed by ATP phosphoribosyltransferase regulatory subunit: JFN94_09065.
Step 2: 1-(5-Phospho-D-ribosyl)-ATP <=> Phosphoribosyl-AMP. 1-(5-Phospho-D-ribosyl)-ATP + H2O <=> Phosphoribosyl-AMP + Diphosphate (R04035, EC 3.6.1.31). Catalysed by phosphoribosyl-ATP pyrophosphohydrolase: JFN94_01795.
Step 3: Phosphoribosyl-AMP <=> 5-(5-Phospho-D-ribosylaminoformimino)-1-(5-phosphoribosyl)-imidazole-4-carboxamide. Phosphoribosyl-AMP + H2O <=> 5-(5-Phospho-D-ribosylaminoformimino)-1-(5-phosphoribosyl)-imidazole-4-carboxamide (R04037, EC 3.5.4.19). Catalysed by phosphoribosyl-AMP cyclohydrolase: hisI (JFN94_01790).
Step 4: 5-(5-Phospho-D-ribosylaminoformimino)-1-(5-phosphoribosyl)-imidazole-4-carboxamide <=> N-(5'-Phospho-D-1'-ribulosylformimino)-5-amino-1-(5''-phospho-D-ribosyl)-4-imidazolecarboxamide (R04640, EC 5.3.1.16). Catalysed by phosphoribosylformimino-5-aminoimidazole carboxamide ribotide isomerase: hisA (JFN94_01780).
Step 5: N-(5'-Phospho-D-1'-ribulosylformimino)-5-amino-1-(5''-phospho-D-ribosyl)-4-imidazolecarboxamide <=> D-erythro-1-(Imidazol-4-yl)glycerol 3-phosphate. N-(5'-Phospho-D-1'-ribulosylformimino)-5-amino-1-(5''-phospho-D-ribosyl)-4-imidazolecarboxamide + L-Glutamine <=> D-erythro-1-(Imidazol-4-yl)glycerol 3-phosphate + 1-(5'-Phosphoribosyl)-5-amino-4-imidazolecarboxamide + L-Glutamate (R04558, EC 4.3.2.10). Catalysed by imidazole glycerol-phosphate synthase subunit HisF: hisF (JFN94_01785); imidazole glycerol-phosphate synthase subunit HisH: hisH (JFN94_01775).
Step 6: D-erythro-1-(Imidazol-4-yl)glycerol 3-phosphate <=> 3-(Imidazol-4-yl)-2-oxopropyl phosphate. D-erythro-1-(Imidazol-4-yl)glycerol 3-phosphate <=> 3-(Imidazol-4-yl)-2-oxopropyl phosphate + H2O (R03457, EC 4.2.1.19). Catalysed by imidazoleglycerol-phosphate dehydratase: hisB (JFN94_01765).
Step 7: 3-(Imidazol-4-yl)-2-oxopropyl phosphate <=> L-Histidinol phosphate. Reaction R03243.
Step 8: L-Histidinol phosphate <=> L-Histidinol. Reaction R03013.
Step 9: L-Histidinol <=> L-Histidinal. L-Histidinol + NAD+ <=> L-Histidinal + NADH + H+ (R03012, EC 1.1.1.23). Catalysed by histidinol dehydrogenase: hisD (JFN94_01755).
Step 10: L-Histidinal <=> L-Histidine. L-Histidinal + H2O + NAD+ <=> L-Histidine + NADH + H+ (R01163, EC 1.1.1.23). Catalysed by histidinol dehydrogenase: hisD.

[De novo purine biosynthesis, PRPP + glutamine => IMP (module M00048, complete in this genome)]
Step 1: 5-Phospho-alpha-D-ribose 1-diphosphate + L-Glutamine <=> 5-Phosphoribosylamine. 5-Phosphoribosylamine + Diphosphate + L-Glutamate <=> L-Glutamine + 5-Phospho-alpha-D-ribose 1-diphosphate + H2O (R01072, EC 2.4.2.14). Catalysed by amidophosphoribosyltransferase: purF (JFN94_22570).
Step 2: 5-Phosphoribosylamine <=> 5'-Phosphoribosylglycinamide. Reaction R04144.
Step 3: 5'-Phosphoribosylglycinamide <=> 5'-Phosphoribosyl-N-formylglycinamide. Formate + ATP + 5'-Phosphoribosylglycinamide <=> ADP + Orthophosphate + 5'-Phosphoribosyl-N-formylglycinamide (R06974, EC 6.3.1.21). Catalysed by phosphoribosylglycinamide formyltransferase 2: purT (JFN94_11915).
Step 4: 5'-Phosphoribosyl-N-formylglycinamide <=> 2-(Formamido)-N1-(5'-phosphoribosyl)acetamidine. ATP + 5'-Phosphoribosyl-N-formylglycinamide + L-Glutamine + H2O <=> ADP + Orthophosphate + 2-(Formamido)-N1-(5'-phosphoribosyl)acetamidine + L-Glutamate (R04463, EC 6.3.5.3). Catalysed by phosphoribosylformylglycinamidine synthase: purL (JFN94_09630).
Step 5: 2-(Formamido)-N1-(5'-phosphoribosyl)acetamidine <=> Aminoimidazole ribotide. ATP + 2-(Formamido)-N1-(5'-phosphoribosyl)acetamidine <=> ADP + Orthophosphate + Aminoimidazole ribotide (R04208, EC 6.3.3.1). Catalysed by phosphoribosylformylglycinamidine cyclo-ligase: purM (JFN94_03535).
Step 6: Aminoimidazole ribotide <=> 5-Carboxyamino-1-(5-phospho-D-ribosyl)imidazole. Reaction R07404.
Step 7: 5-Carboxyamino-1-(5-phospho-D-ribosyl)imidazole <=> 1-(5-Phospho-D-ribosyl)-5-amino-4-imidazolecarboxylate (R07405, EC 5.4.99.18). Catalysed by 5-(carboxyamino)imidazole ribonucleotide mutase: purE (JFN94_13460).
Step 8: 1-(5-Phospho-D-ribosyl)-5-amino-4-imidazolecarboxylate <=> 1-(5'-Phosphoribosyl)-5-amino-4-(N-succinocarboxamide)-imidazole. Reaction R04591.
Step 9: 1-(5'-Phosphoribosyl)-5-amino-4-(N-succinocarboxamide)-imidazole <=> 1-(5'-Phosphoribosyl)-5-amino-4-imidazolecarboxamide. 1-(5'-Phosphoribosyl)-5-amino-4-(N-succinocarboxamide)-imidazole <=> Fumarate + 1-(5'-Phosphoribosyl)-5-amino-4-imidazolecarboxamide (R04559, EC 4.3.2.2). Catalysed by adenylosuccinate lyase: purB (JFN94_03055).
Step 10: 1-(5'-Phosphoribosyl)-5-amino-4-imidazolecarboxamide <=> 1-(5'-Phosphoribosyl)-5-formamido-4-imidazolecarboxamide. 10-Formyltetrahydrofolate + 1-(5'-Phosphoribosyl)-5-amino-4-imidazolecarboxamide <=> Tetrahydrofolate + 1-(5'-Phosphoribosyl)-5-formamido-4-imidazolecarboxamide (R04560, EC 2.1.2.3). Catalysed by phosphoribosylaminoimidazolecarboxamide formyltransferase / IMP cyclohydrolase: purH (JFN94_03185).
Step 11: 1-(5'-Phosphoribosyl)-5-formamido-4-imidazolecarboxamide <=> IMP. IMP + H2O <=> 1-(5'-Phosphoribosyl)-5-formamido-4-imidazolecarboxamide (R01127, EC 3.5.4.10). Catalysed by phosphoribosylaminoimidazolecarboxamide formyltransferase / IMP cyclohydrolase: purH.

[NAD biosynthesis, aspartate => quinolinate => NAD (module M00115, complete in this genome)]
Step 1: L-Aspartate <=> Iminoaspartate. L-Aspartate + Oxygen <=> Iminoaspartate + Hydrogen peroxide (R00481, EC 1.4.3.16). Catalysed by L-aspartate oxidase: nadB (JFN94_12880). Alternatively: L-Aspartate + NAD+ <=> Iminoaspartate + NADH + H+ (R07410, EC 1.4.1.21). Catalysed by aspartate dehydrogenase: JFN94_27405. Alternatively: L-Aspartate + NADP+ <=> Iminoaspartate + NADPH + H+ (R07407, EC 1.4.1.21). Catalysed by aspartate dehydrogenase: JFN94_27405.
Step 2: Iminoaspartate <=> Quinolinate. Quinolinate + 2 H2O + Orthophosphate <=> Iminoaspartate + Glycerone phosphate (R04292, EC 2.5.1.72). Catalysed by quinolinate synthase: nadA (JFN94_12890).
Step 3: Quinolinate <=> Nicotinate D-ribonucleotide. Nicotinate D-ribonucleotide + Diphosphate + CO2 <=> Quinolinate + 5-Phospho-alpha-D-ribose 1-diphosphate (R03348, EC 2.4.2.19). Catalysed by nicotinate-nucleotide pyrophosphorylase (carboxylating): JFN94_12885.
Step 4: Nicotinate D-ribonucleotide <=> Deamino-NAD+. ATP + Nicotinate D-ribonucleotide <=> Diphosphate + Deamino-NAD+ (R03005, EC 2.7.7.1, 2.7.7.18). Catalysed by nicotinate-nucleotide adenylyltransferase: JFN94_11800; bifunctional NMN adenylyltransferase/nudix hydrolase: JFN94_28475.
Step 5: Deamino-NAD+ <=> NAD+. ATP + Deamino-NAD+ + Ammonia <=> AMP + Diphosphate + NAD+ (R00189, EC 6.3.1.5). Catalysed by NAD+ synthase: nadE (JFN94_16700). Alternatively: ATP + Deamino-NAD+ + L-Glutamine + H2O <=> AMP + Diphosphate + NAD+ + L-Glutamate (R00257, EC 6.3.5.1). Catalysed by NAD+ synthase (glutamine-hydrolysing): JFN94_12425.

[Ubiquinone biosynthesis, prokaryotes, chorismate (+ polyprenyl-PP) => ubiquinol (module M00117, complete in this genome)]
Step 1: Chorismate <=> 4-Hydroxybenzoate. 4-Hydroxybenzoate + Pyruvate <=> Chorismate (R01302, EC 4.1.3.40). Catalysed by chorismate lyase: JFN94_12040.
Step 2: 4-Hydroxybenzoate + all-trans-Polyprenyl diphosphate <=> 4-Hydroxy-3-polyprenylbenzoate. all-trans-Polyprenyl diphosphate + 4-Hydroxybenzoate <=> 4-Hydroxy-3-polyprenylbenzoate + Diphosphate (R05000, EC 2.5.1.39). Catalysed by 4-hydroxybenzoate polyprenyltransferase: ubiA (JFN94_03355).
Step 3: 4-Hydroxy-3-polyprenylbenzoate <=> 2-Polyprenylphenol. 2-Polyprenylphenol + CO2 <=> 4-Hydroxy-3-polyprenylbenzoate (R04985, EC 4.1.1.98). Catalysed by 4-hydroxy-3-polyprenylbenzoate decarboxylase: JFN94_04535; flavin prenyltransferase: JFN94_02235, JFN94_29205.
Step 4: 2-Polyprenylphenol <=> 2-Polyprenyl-6-hydroxyphenol. Reaction R08768.
Step 5: 2-Polyprenyl-6-hydroxyphenol <=> 2-Polyprenyl-6-methoxyphenol. 2-Polyprenyl-6-hydroxyphenol + S-Adenosyl-L-methionine <=> 2-Polyprenyl-6-methoxyphenol + S-Adenosyl-L-homocysteine (R08769, EC 2.1.1.222). Catalysed by 2-polyprenyl-6-hydroxyphenyl methylase / 3-demethylubiquinone-9 3-methyltransferase: ubiG (JFN94_05010).
Step 6: 2-Polyprenyl-6-methoxyphenol <=> 2-Methoxy-6-all-trans-polyprenyl-1,4-benzoquinol. 2-Polyprenyl-6-methoxyphenol + Oxygen <=> 2-Methoxy-6-all-trans-polyprenyl-1,4-benzoquinol + H2O (R12658, EC 1.14.13.-). Catalysed by 2-octaprenyl-6-methoxyphenol hydroxylase: JFN94_03200.
Step 7: 2-Methoxy-6-all-trans-polyprenyl-1,4-benzoquinol <=> 5-Methoxy-2-methyl-3-(all-trans-polyprenyl)benzene-1,4-diol. S-Adenosyl-L-methionine + 2-Methoxy-6-all-trans-polyprenyl-1,4-benzoquinol <=> S-Adenosyl-L-homocysteine + 5-Methoxy-2-methyl-3-(all-trans-polyprenyl)benzene-1,4-diol (R09737, EC 2.1.1.201). Catalysed by demethylmenaquinone methyltransferase / 2-methoxy-6-polyprenyl-1,4-benzoquinol methylase: ubiE (JFN94_14010).
Step 8: 5-Methoxy-2-methyl-3-(all-trans-polyprenyl)benzene-1,4-diol <=> 3-Demethylubiquinol. 5-Methoxy-2-methyl-3-(all-trans-polyprenyl)benzene-1,4-diol + Reduced acceptor + Oxygen <=> 3-Demethylubiquinol + Acceptor + H2O (R12067, EC 1.14.99.60). Catalysed by 3-demethoxyubiquinol 3-hydroxylase: coq7 (JFN94_02475).
Step 9: 3-Demethylubiquinol <=> Ubiquinol. S-Adenosyl-L-methionine + 3-Demethylubiquinol <=> S-Adenosyl-L-homocysteine + Ubiquinol (R12657, EC 2.1.1.64). Catalysed by 2-polyprenyl-6-hydroxyphenyl methylase / 3-demethylubiquinone-9 3-methyltransferase: ubiG.

[PreQ1 biosynthesis, GTP => 7-Aminomethyl-7-deazaguanine (module M00988, complete in this genome)]
Step 1: GTP <=> Formamidopyrimidine nucleoside triphosphate. GTP + H2O <=> Formamidopyrimidine nucleoside triphosphate (R00428, EC 3.5.4.16). Catalysed by GTP cyclohydrolase IA: folE (JFN94_18490); GTP cyclohydrolase IB: JFN94_16985, JFN94_22155.
Step 2: Formamidopyrimidine nucleoside triphosphate <=> 2,5-Diaminopyrimidine nucleoside triphosphate. Formamidopyrimidine nucleoside triphosphate + H2O <=> 2,5-Diaminopyrimidine nucleoside triphosphate + Formate (R05046, EC 3.5.4.16). Catalysed by GTP cyclohydrolase IA: folE; GTP cyclohydrolase IB: JFN94_16985, JFN94_22155.
Step 3: 2,5-Diaminopyrimidine nucleoside triphosphate <=> 2,5-Diamino-6-(5'-triphosphoryl-3',4'-trihydroxy-2'-oxopentyl)-amino-4-oxopyrimidine (R05048, EC 3.5.4.16). Catalysed by GTP cyclohydrolase IA: folE; GTP cyclohydrolase IB: JFN94_16985, JFN94_22155.
Step 4: 2,5-Diamino-6-(5'-triphosphoryl-3',4'-trihydroxy-2'-oxopentyl)-amino-4-oxopyrimidine <=> 7,8-Dihydroneopterin 3'-triphosphate. 7,8-Dihydroneopterin 3'-triphosphate + H2O <=> 2,5-Diamino-6-(5'-triphosphoryl-3',4'-trihydroxy-2'-oxopentyl)-amino-4-oxopyrimidine (R04639, EC 3.5.4.16). Catalysed by GTP cyclohydrolase IA: folE; GTP cyclohydrolase IB: JFN94_16985, JFN94_22155.
Step 5: 7,8-Dihydroneopterin 3'-triphosphate <=> 6-Carboxy-5,6,7,8-tetrahydropterin. 7,8-Dihydroneopterin 3'-triphosphate + H2O <=> 6-Carboxy-5,6,7,8-tetrahydropterin + Acetaldehyde + Triphosphate (R09959, EC 4.1.2.50). Catalysed by 6-pyruvoyltetrahydropterin/6-carboxytetrahydropterin synthase: JFN94_16980.
Step 6: 6-Carboxy-5,6,7,8-tetrahydropterin <=> 7-Carboxy-7-carbaguanine. 6-Carboxy-5,6,7,8-tetrahydropterin <=> 7-Carboxy-7-carbaguanine + Ammonia (R10002, EC 4.3.99.3). Catalysed by 7-carboxy-7-deazaguanine synthase: queE (JFN94_15950).
Step 7: 7-Carboxy-7-carbaguanine <=> 7-Cyano-7-carbaguanine. 2 ATP + Ammonia + 7-Carboxy-7-carbaguanine <=> 2 AMP + 2 Diphosphate + 7-Cyano-7-carbaguanine (R09978, EC 6.3.4.20). Catalysed by 7-cyano-7-deazaguanine synthase: queC (JFN94_15955).
Step 8: 7-Cyano-7-carbaguanine <=> 7-Aminomethyl-7-carbaguanine. 7-Aminomethyl-7-carbaguanine + 2 NADP+ <=> 7-Cyano-7-carbaguanine + 2 NADPH + 2 H+ (R07605, EC 1.7.1.13). Catalysed by 7-cyano-7-deazaguanine reductase: queF (JFN94_14035).

[Methylcitrate cycle (module M00982, complete in this genome)]
Step 1: Oxaloacetate + Propanoyl-CoA <=> 2-Methylcitrate. 2-Methylcitrate + CoA <=> Propanoyl-CoA + Oxaloacetate + H2O (R00931, EC 2.3.3.5). Catalysed by 2-methylcitrate synthase: prpC (JFN94_17645).
Step 2: 2-Methylcitrate <=> 2-Methyl-trans-aconitate. 2-Methylcitrate <=> 2-Methyl-trans-aconitate + H2O (R11263, EC 4.2.1.117). Catalysed by 2-methylcitrate dehydratase (2-methyl-trans-aconitate forming): acnD (JFN94_17640).
Step 3: 2-Methyl-trans-aconitate <=> (Z)-But-2-ene-1,2,3-tricarboxylate (R11264, EC 5.3.3.-). Catalysed by 2-methylaconitate isomerase: prpF (JFN94_17635).
Step 4: (Z)-But-2-ene-1,2,3-tricarboxylate <=> (2S,3R)-3-Hydroxybutane-1,2,3-tricarboxylate. (2S,3R)-3-Hydroxybutane-1,2,3-tricarboxylate <=> (Z)-But-2-ene-1,2,3-tricarboxylate + H2O (R04425, EC 4.2.1.99). Catalysed by aconitate hydratase A / 2-methylisocitrate dehydratase: acnA (JFN94_22385).
Step 5: (2S,3R)-3-Hydroxybutane-1,2,3-tricarboxylate <=> Succinate. (2S,3R)-3-Hydroxybutane-1,2,3-tricarboxylate <=> Pyruvate + Succinate (R00409, EC 4.1.3.30). Catalysed by isocitrate/methylisocitrate lyase: aceA (JFN94_10315), JFN94_25495; methylisocitrate lyase: prpB (JFN94_17650).
Step 6: Succinate <=> Fumarate. Quinone + Succinate <=> Hydroquinone + Fumarate (R02164, EC 1.3.5.1). Catalysed by succinate dehydrogenase iron-sulfur subunit: JFN94_22430; succinate dehydrogenase cytochrome b subunit: sdhC (JFN94_22415); succinate dehydrogenase membrane anchor subunit: sdhD (JFN94_22420).
Step 7: Fumarate <=> (S)-Malate. (S)-Malate <=> Fumarate + H2O (R01082, EC 4.2.1.2). Catalysed by fumarate hydratase, class II: fumC (JFN94_05270).
Step 8: (S)-Malate <=> Oxaloacetate. (S)-Malate + Quinone <=> Oxaloacetate + Hydroquinone (R00361, EC 1.1.5.4). Catalysed by malate dehydrogenase (quinone): mqo (JFN94_19170).

[Citrate cycle, first carbon oxidation, oxaloacetate => 2-oxoglutarate (module M00010, complete in this genome)]
Step 1: Oxaloacetate + Acetyl-CoA <=> Citrate. Citrate + CoA <=> Acetyl-CoA + H2O + Oxaloacetate (R00351, EC 2.3.3.1, 2.3.3.5). Catalysed by citrate synthase: JFN94_13025; 2-methylcitrate synthase: prpC.
Step 2: Citrate <=> Isocitrate. Citrate <=> cis-Aconitate + H2O (R01325, EC 4.2.1.3). Catalysed by aconitate hydratase A / 2-methylisocitrate dehydratase: acnA. Then: Isocitrate <=> cis-Aconitate + H2O (R01900, EC 4.2.1.3). Catalysed by aconitate hydratase A / 2-methylisocitrate dehydratase: acnA. Alternatively: Citrate <=> Isocitrate (R01324, EC 4.2.1.3). Catalysed by aconitate hydratase A / 2-methylisocitrate dehydratase: acnA.
Step 3: Isocitrate <=> 2-Oxoglutarate. Isocitrate + NADP+ <=> Oxalosuccinate + NADPH + H+ (R01899, EC 1.1.1.42). Catalysed by isocitrate dehydrogenase: JFN94_12975, icd (JFN94_12980). Then: Oxalosuccinate <=> 2-Oxoglutarate + CO2 (R00268, EC 1.1.1.42). Catalysed by isocitrate dehydrogenase: JFN94_12975, icd. Alternatively: Isocitrate + NADP+ <=> 2-Oxoglutarate + CO2 + NADPH + H+ (R00267, EC 1.1.1.42). Catalysed by isocitrate dehydrogenase: JFN94_12975, icd.

[Cobalamin biosynthesis, cobyrinate a,c-diamide => cobalamin (module M00122, complete in this genome)]
Step 1: Cob(II)yrinate a,c diamide <=> Adenosyl cobyrinate a,c diamide. 2 ATP + 2 Cob(II)yrinate a,c diamide + [Reduced NADPH---hemoprotein reductase] <=> 2 Triphosphate + 2 Adenosyl cobyrinate a,c diamide + [Oxidized NADPH---hemoprotein reductase] (R12184, EC 2.5.1.17). Catalysed by cob(I)alamin adenosyltransferase: cobO (JFN94_08390).
Step 2: Adenosyl cobyrinate a,c diamide <=> Adenosyl cobyrinate hexaamide. Adenosyl cobyrinate a,c diamide + 4 L-Glutamine + 4 ATP + 4 H2O <=> Adenosyl cobyrinate hexaamide + 4 L-Glutamate + 4 Orthophosphate + 4 ADP (R05225, EC 6.3.5.10). Catalysed by adenosylcobyric acid synthase: JFN94_12590.
Step 3: Adenosyl cobyrinate hexaamide <=> Adenosyl cobinamide. Reaction R07302.
